Central Metabolism in an organism or community that the file does not name
Subsystem of GCF_022693625.1 (pascalaldo/bigg_models_data), a genome-scale metabolic model of an organism or community that the file does not name. It holds 4 reactions and 4 genes.
The model file names no subsystems; reactions are grouped by the subsystem or pathway that their identifiers have in BiGG, VMH, KEGG or MetaCyc, so a group may be only a fragment of its pathway.

reaction | equation | compartment | EC | gene rule | PMID
13PPDH: 1,3-propanediol dehydrogenase | 3-Hydroxypropanal + H+ + Nicotinamide adenine dinucleotide - reduced <=> 1,3-Propanediol + Nicotinamide adenine dinucleotide | cytosol | 1.1.1.202 | CLOINNGCF_022693625_18110 | -
FRD2rpp: Fumarate reductase / succinate dehydrogenase (irreversible) (periplasmic, membrane potential dissipating) | 2 H+ [periplasm] + Menaquinone 8 [cytosol] + Succinate [cytosol] => Fumarate [cytosol] + 2 H+ [cytosol] + Menaquinol 8 [cytosol] | several | - | CLOINNGCF_022693625_09215 | -
INS2D: Inositol 2-dehydrogenase | Myo-Inositol + Nicotinamide adenine dinucleotide => 2-Inosose + H+ + Nicotinamide adenine dinucleotide - reduced | cytosol | 1.1.1.18 | CLOINNGCF_022693625_10765 | -
PPDK: Pyruvate,phosphate dikinase. | ATP + Phosphate + Pyruvate => AMP + H+ + Phosphoenolpyruvate + Diphosphate | cytosol | 2.7.9.1 | CLOINNGCF_022693625_23790 | -